Arnold2014_fum2_Cntl_Loopless (HAHerrmann/FluxSamplingCol0Fum2): Exchange and demand reactions
Organism: Arabidopsis thaliana
3 reactions.

Boundary reactions, cytosol, leaves the system: Malate.

Boundary reactions, cytosol, closed by default: Fumarate.

Boundary reactions, chloroplast, leaves the system: Starch, X+1 glucose units.